A KEGG organism pathway
Organism: Yersinia pseudotuberculosis IP 32953 (serotype 1) (Prokaryotes > Bacteria > Enterobacteria > Yersinia)
The steps and any description are KEGG's general ones. This genome's genes are matched to them by orthology.

Interactions and regulation (reference wiring, genes placed by orthology)
  Key: -> activation, -| inhibition, => induced expression, =| repressed expression, --- binding, -+- dissociation, ..> indirect effect, -/- lost interaction, ... state change.
  iscS/BZ17_397 [iscS] -> BZ17_1291 [TST]
  iscS/BZ17_397 [iscS] -> tusA
  tusA -> tusD
  tusD -> tusC; tusE
  tusE -> trmU (binding/association)
  moaD/BZ17_2000 [moaD] --- moeB/BZ17_1998 [moeZR]
  moaD/BZ17_2000 [moaD] -> moaE
  iscS/BZ17_397 [iscS] -> moeB/BZ17_1998 [moeZR]
  dsrH -> tusC
  iscS/BZ17_397 [iscS] -> thiI
  thiI --- BZ17_2285 [thiF]
  thiS -> BZ17_2285 [thiF]

Genes
  iscS (BZ17_3772): cysteine desulfurase IscS [K04487; EC 2.8.1.7]
  BZ17_397: beta-eliminating lyase family protein [K04487; EC 2.8.1.7]
  BZ17_1291: rhodanese-like domain protein [K01011; EC 2.8.1.1, 2.8.1.2]
  tusA (BZ17_2369): sulfurtransferase tusA [K04085; EC 2.8.1.-]
  dsrH (BZ17_2881): sulfur relay protein TusB/DsrH [K07237]
  tusC (BZ17_2880): sulfur relay protein TusC/DsrF [K07236]
  tusD (BZ17_2879): sulfurtransferase tusD [K07235; EC 2.8.1.-]
  tusE (BZ17_1053): sulfur relay, TusE/DsrC/DsvC family protein [K11179; EC 2.8.1.-]
  trmU (BZ17_20): tRNA (5-methylaminomethyl-2-thiouridylate)-methyltransferase [K00566; EC 2.8.1.13]
  moaE (BZ17_1334): molybdopterin synthase catalytic subunit [K03635; EC 2.8.1.12]
  moaA (BZ17_1337): molybdenum cofactor biosynthesis protein A [K03639; EC 4.1.99.22]
  moaD (BZ17_1335): molybdopterin converting factor, subunit 1 [K03636]
  BZ17_2000: thiS family protein [K03636]
  moeB (BZ17_1007): molybdopterin synthase sulfurylase MoeB [K21029; EC 2.7.7.80]
  BZ17_1998: thiF family protein [K21147; EC 2.7.7.80, 2.7.7.-, 2.8.1.11, 2.8.1.-]
  moaC (BZ17_1336): molybdenum cofactor biosynthesis protein C [K03637; EC 4.6.1.17]
  mog (BZ17_1949): molybdopterin adenylyltransferase [K03831; EC 2.7.7.75]
  thiI (BZ17_1604): tRNA sulfurtransferase ThiI [K03151; EC 2.8.1.4]
  thiS (BZ17_2286): thiamine biosynthesis protein ThiS [K03154]
  BZ17_2285: thiF family protein [K03148; EC 2.7.7.73]

Name of this pathway: Sulfur relay system - Yersinia pseudotuberculosis IP 32953 (serotype 1)
KEGG pathway ypo04122
Class: Genetic Information Processing > Folding, sorting and degradation
